A KEGG organism pathway
Organism: Aquisalimonas sp. 2447 (Prokaryotes > Bacteria > other Gammaproteobacteria > Aquisalimonas)
Projected from a reference pathway through KEGG orthologs, so not all of it need apply to this organism.

Reaction sequence 1:
(1) D-Fructose 6-phosphate => D-Glucosamine 6-phosphate. L-Glutamine + D-Fructose 6-phosphate <=> L-Glutamate + D-Glucosamine 6-phosphate (R00768, EC 2.6.1.16). Catalysed by glutamine---fructose-6-phosphate transaminase (isomerizing): glmS (HC341_18620).
(2) D-Glucosamine 6-phosphate => alpha-D-Glucosamine 1-phosphate. alpha-D-Glucosamine 1-phosphate <=> D-Glucosamine 6-phosphate (R02060, EC 5.4.2.10). Catalysed by phosphoglucosamine mutase: glmM (HC341_02900).
(3) alpha-D-Glucosamine 1-phosphate => N-Acetyl-alpha-D-glucosamine 1-phosphate. Acetyl-CoA + alpha-D-Glucosamine 1-phosphate <=> CoA + N-Acetyl-alpha-D-glucosamine 1-phosphate (R05332, EC 2.3.1.157). Catalysed by bifunctional UDP-N-acetylglucosamine pyrophosphorylase / glucosamine-1-phosphate N-acetyltransferase: glmU (HC341_18630).
(4) N-Acetyl-alpha-D-glucosamine 1-phosphate => UDP-N-acetyl-alpha-D-glucosamine. UTP + N-Acetyl-alpha-D-glucosamine 1-phosphate <=> Diphosphate + UDP-N-acetyl-alpha-D-glucosamine (R00416, EC 2.7.7.23). Catalysed by bifunctional UDP-N-acetylglucosamine pyrophosphorylase / glucosamine-1-phosphate N-acetyltransferase: glmU.
(5) UDP-N-acetyl-alpha-D-glucosamine => UDP-N-acetyl-3-(1-carboxyvinyl)-D-glucosamine. Phosphoenolpyruvate + UDP-N-acetyl-alpha-D-glucosamine <=> UDP-N-acetyl-3-(1-carboxyvinyl)-D-glucosamine + Orthophosphate (R00660, EC 2.5.1.7). Catalysed by UDP-N-acetylglucosamine 1-carboxyvinyltransferase: murA (HC341_14500).
(6) UDP-N-acetyl-3-(1-carboxyvinyl)-D-glucosamine => UDP-N-acetylmuramate. UDP-N-acetylmuramate + NAD+ <=> UDP-N-acetyl-3-(1-carboxyvinyl)-D-glucosamine + NADH + H+ (R03191, EC 1.3.1.98). Catalysed by UDP-N-acetylmuramate dehydrogenase: murB (HC341_14365). Alternatively: UDP-N-acetylmuramate + NADP+ <=> UDP-N-acetyl-3-(1-carboxyvinyl)-D-glucosamine + NADPH + H+ (R03192, EC 1.3.1.98). Catalysed by UDP-N-acetylmuramate dehydrogenase: murB.

Reaction sequence 2:
(1) D-Ribulose 5-phosphate => D-Arabinose 5-phosphate. D-Arabinose 5-phosphate <=> D-Ribulose 5-phosphate (R01530, EC 5.3.1.13). Catalysed by arabinose-5-phosphate isomerase: HC341_14540.
(2) D-Arabinose 5-phosphate => 3-Deoxy-D-manno-octulosonate 8-phosphate. 3-Deoxy-D-manno-octulosonate 8-phosphate + Orthophosphate <=> Phosphoenolpyruvate + D-Arabinose 5-phosphate + H2O (R03254, EC 2.5.1.55). Catalysed by 2-dehydro-3-deoxyphosphooctonate aldolase (KDO 8-P synthase): kdsA (HC341_10395).
(3) 3-Deoxy-D-manno-octulosonate 8-phosphate => 3-Deoxy-D-manno-octulosonate. 3-Deoxy-D-manno-octulosonate 8-phosphate + H2O <=> 3-Deoxy-D-manno-octulosonate + Orthophosphate (R03350, EC 3.1.3.45). Catalysed by 3-deoxy-D-manno-octulosonate 8-phosphate phosphatase (KDO 8-P phosphatase): HC341_14545.
(4) 3-Deoxy-D-manno-octulosonate => CMP-3-deoxy-D-manno-octulosonate. CTP + 3-Deoxy-D-manno-octulosonate <=> Diphosphate + CMP-3-deoxy-D-manno-octulosonate (R03351, EC 2.7.7.38). Catalysed by 3-deoxy-manno-octulosonate cytidylyltransferase (CMP-KDO synthetase): kdsB (HC341_10020).

Reaction sequence 3:
(1) 1,6-Anhydro-N-acetyl-beta-muramate => N-Acetylmuramic acid 6-phosphate. ATP + 1,6-Anhydro-N-acetyl-beta-muramate + H2O <=> ADP + N-Acetylmuramic acid 6-phosphate (R12755, EC 2.7.1.170). Catalysed by anhydro-N-acetylmuramic acid kinase: HC341_01745.
(2) N-Acetylmuramic acid 6-phosphate => N-Acetylmuramate. N-Acetylmuramic acid 6-phosphate + H2O <=> N-Acetylmuramate + Orthophosphate (R11785, EC 3.1.3.105). Catalysed by N-acetyl-D-muramate 6-phosphate phosphatase: gph (HC341_04945).
(3) N-Acetylmuramate => N-Acetylmuramic acid alpha-1-phosphate. N-Acetylmuramate + ATP <=> N-Acetylmuramic acid alpha-1-phosphate + ADP (R11024, EC 2.7.1.221). Catalysed by N-acetylmuramate 1-kinase: HC341_15365.
(4) N-Acetylmuramic acid alpha-1-phosphate => UDP-N-acetylmuramate. N-Acetylmuramic acid alpha-1-phosphate + UTP <=> UDP-N-acetylmuramate + Diphosphate (R11025, EC 2.7.7.99). Catalysed by N-acetyl-alpha-D-muramate 1-phosphate uridylyltransferase: HC341_15360.

Reaction sequence 4:
(1) UDP-N-acetyl-alpha-D-glucosamine => UDP-2-acetamido-4-dehydro-2,6-dideoxyglucose. UDP-N-acetyl-alpha-D-glucosamine <=> UDP-2-acetamido-4-dehydro-2,6-dideoxyglucose + H2O (R10266, EC 4.2.1.135). Catalysed by UDP-N-acetylglucosamine 4,6-dehydratase: HC341_12070.
(2) UDP-2-acetamido-4-dehydro-2,6-dideoxyglucose => UDP-2-acetamido-2,6-dideoxy-alpha-D-glucose. UDP-2-acetamido-4-dehydro-2,6-dideoxyglucose + NADPH + H+ <=> UDP-2-acetamido-2,6-dideoxy-alpha-D-glucose + NADP+ (R12556, EC 1.1.1.426). Catalysed by UDP-N-acetyl-alpha-D-quinovosamine dehydrogenase: HC341_12265. Alternatively: UDP-2-acetamido-4-dehydro-2,6-dideoxyglucose + NADH + H+ <=> UDP-2-acetamido-2,6-dideoxy-alpha-D-glucose + NAD+ (R12760, EC 1.1.1.426). Catalysed by UDP-N-acetyl-alpha-D-quinovosamine dehydrogenase: HC341_12265.

Reaction sequence 5:
(1) D-Fructose 6-phosphate <=> D-Mannose 6-phosphate. D-Mannose 6-phosphate <=> D-Fructose 6-phosphate (R00772, EC 5.3.1.8). Catalysed by mannose-1-phosphate guanylyltransferase / mannose-6-phosphate isomerase: HC341_03200.
(2) D-Mannose 6-phosphate <=> D-Mannose 1-phosphate (R01818, EC 5.4.2.8). Catalysed by phosphomannomutase / phosphoglucomutase: HC341_17400.
(3) D-Mannose 1-phosphate => GDP-mannose. GTP + D-Mannose 1-phosphate <=> Diphosphate + GDP-mannose (R00885, EC 2.7.7.13). Catalysed by mannose-1-phosphate guanylyltransferase / mannose-6-phosphate isomerase: HC341_03200.

Reaction sequence 6:
(1) UDP-glucose => UDP-glucuronate. UDP-glucose + H2O + 2 NAD+ <=> UDP-glucuronate + 2 NADH + 2 H+ (R00286, EC 1.1.1.22). Catalysed by UDPglucose 6-dehydrogenase: HC341_16430.
(2) UDP-glucuronate <=> UDP-D-galacturonate (R01385, EC 5.1.3.6). Catalysed by UDP-glucuronate 4-epimerase: HC341_16435.

Reaction sequence 7 (genes listed for only part of it):
(1) Sedoheptulose 7-phosphate <=> D-glycero-beta-D-manno-Heptose 7-phosphate (R05645, EC 5.3.1.28). Catalysed by D-sedoheptulose 7-phosphate isomerase: HC341_14440.
(2) D-glycero-beta-D-manno-Heptose 7-phosphate => D-glycero-beta-D-manno-Heptose 1,7-bisphosphate. ATP + D-glycero-beta-D-manno-Heptose 7-phosphate <=> ADP + D-glycero-beta-D-manno-Heptose 1,7-bisphosphate (R05646, EC 2.7.1.167). Catalysed by D-beta-D-heptose 7-phosphate kinase / D-beta-D-heptose 1-phosphate adenosyltransferase: hldE (HC341_17630).
(3) D-glycero-beta-D-manno-Heptose 1,7-bisphosphate => D-glycero-beta-D-manno-Heptose 1-phosphate. D-glycero-beta-D-manno-Heptose 1,7-bisphosphate + H2O <=> D-glycero-beta-D-manno-Heptose 1-phosphate + Orthophosphate (R05647, EC 3.1.3.82). Catalysed by D-glycero-D-manno-heptose 1,7-bisphosphate phosphatase: gmhB (HC341_00030).
(4) D-glycero-beta-D-manno-Heptose 1-phosphate => ADP-D-glycero-beta-D-manno-heptose. ATP + D-glycero-beta-D-manno-Heptose 1-phosphate <=> Diphosphate + ADP-D-glycero-beta-D-manno-heptose (R05644, EC 2.7.7.70). Catalysed by D-beta-D-heptose 7-phosphate kinase / D-beta-D-heptose 1-phosphate adenosyltransferase: hldE.
(5) ADP-D-glycero-beta-D-manno-heptose => ADP-L-glycero-beta-D-manno-heptose. Reaction R05176. No gene is listed for this step.

Reaction sequence 8 (genes listed for only part of it):
(1) alpha-D-Glucose => alpha-D-Glucose 6-phosphate. Reaction R01786 or R02189. No gene is listed for this step.
(2) alpha-D-Glucose 6-phosphate => D-Glucose 1-phosphate. D-Glucose 1-phosphate <=> alpha-D-Glucose 6-phosphate (R00959, EC 5.4.2.2). Catalysed by phosphomannomutase / phosphoglucomutase: HC341_17400.
(3) D-Glucose 1-phosphate => UDP-glucose. UTP + D-Glucose 1-phosphate <=> Diphosphate + UDP-glucose (R00289, EC 2.7.7.9). Catalysed by UTP--glucose-1-phosphate uridylyltransferase: galU (HC341_16405).

Reaction sequence 9 (genes listed for only part of it):
(1) Sedoheptulose 7-phosphate <=> D-glycero-alpha-D-manno-Heptose 7-phosphate (R09769, EC 5.3.1.28). Catalysed by D-sedoheptulose 7-phosphate isomerase: HC341_14440.
(2) D-glycero-alpha-D-manno-Heptose 7-phosphate => D-glycero-alpha-D-manno-Heptose 1,7-bisphosphate. Reaction R09770. No gene is listed for this step.
(3) D-glycero-alpha-D-manno-Heptose 1,7-bisphosphate => D-glycero-alpha-D-manno-Heptose 1-phosphate. D-glycero-alpha-D-manno-Heptose 1,7-bisphosphate + H2O <=> D-glycero-alpha-D-manno-Heptose 1-phosphate + Orthophosphate (R09771, EC 3.1.3.83). Catalysed by D-glycero-D-manno-heptose 1,7-bisphosphate phosphatase: gmhB.
(4) D-glycero-alpha-D-manno-Heptose 1-phosphate => GDP-D-glycero-alpha-D-manno-heptose. Reaction R09772. No gene is listed for this step.

Reaction sequence 10 (genes listed for only part of it):
(1) UDP-N-acetyl-alpha-D-glucosamine => UDP-N-acetyl-2-amino-2-deoxy-D-glucuronate. UDP-N-acetyl-alpha-D-glucosamine + 2 NAD+ + H2O <=> UDP-N-acetyl-2-amino-2-deoxy-D-glucuronate + 2 NADH + 2 H+ (R00421, EC 1.1.1.136). Catalysed by UDP-N-acetyl-D-glucosamine/UDP-N-acetyl-D-galactosamine dehydrogenase: HC341_16115.
(2) UDP-N-acetyl-2-amino-2-deoxy-D-glucuronate <=> UDP-N-acetyl-D-galactosaminuronic acid. Reaction R08706. No gene is listed for this step.
(3) From the substrate of step 1: UDP-N-acetyl-alpha-D-glucosamine <=> UDP-N-acetyl-D-galactosamine. Reaction R00418. No gene is listed for this step.
(4) UDP-N-acetyl-D-galactosamine => UDP-N-acetyl-D-galactosaminuronic acid. UDP-N-acetyl-D-galactosamine + 2 NAD+ + H2O <=> UDP-N-acetyl-D-galactosaminuronic acid + 2 NADH + 2 H+ (R06894, EC 1.1.1.-). Catalysed by UDP-N-acetyl-D-glucosamine/UDP-N-acetyl-D-galactosamine dehydrogenase: HC341_16115.

Further reactions:
  CDP-4-dehydro-6-deoxy-D-glucose => CDP-4-dehydro-3,6-dideoxy-D-glucose. CDP-4-dehydro-3,6-dideoxy-D-glucose + NAD+ + H2O <=> CDP-4-dehydro-6-deoxy-D-glucose + NADH + H+ (R03391, EC 1.17.1.1). Catalysed by CDP-4-dehydro-6-deoxyglucose reductase, E3: HC341_00730.
  CDP-4-dehydro-6-deoxy-D-glucose => CDP-4-dehydro-3,6-dideoxy-D-glucose. CDP-4-dehydro-3,6-dideoxy-D-glucose + NADP+ + H2O <=> CDP-4-dehydro-6-deoxy-D-glucose + NADPH + H+ (R03392, EC 1.17.1.1). Catalysed by CDP-4-dehydro-6-deoxyglucose reductase, E3: HC341_00730.
  UDP-glucose <=> UDP-alpha-D-galactose (R00291, EC 5.1.3.2). Catalysed by UDP-glucose 4-epimerase: galE (HC341_15790).
  D-Glucose 1-phosphate => ADP-glucose. ATP + D-Glucose 1-phosphate <=> Diphosphate + ADP-glucose (R00948, EC 2.7.7.27). Catalysed by glucose-1-phosphate adenylyltransferase: glgC (HC341_11290).
  alpha-D-Glucose 6-phosphate <=> D-Fructose 6-phosphate (R13199, EC 5.3.1.9). Catalysed by glucose-6-phosphate isomerase: pgi (HC341_16400).
  N-Acetyl-D-glucosamine => N-Acetyl-alpha-D-glucosamine 1-phosphate. N-Acetyl-D-glucosamine + ATP <=> N-Acetyl-alpha-D-glucosamine 1-phosphate + ADP (R08968, EC 2.7.1.162, 2.7.1.-). Catalysed by N-acetylmuramate 1-kinase: HC341_15365.

Name of this pathway: Biosynthesis of nucleotide sugars - Aquisalimonas sp. 2447
KEGG pathway nax01250
Class: Pathway map

Modules complete in this genome:
  CMP-KDO biosynthesis, ribulose-5P => CMP-KDO (M00063)
  UDP-GlcNAc biosynthesis, prokaryotes, Fru-6P => UDP-GlcNAc (M00909)
  UDP-MurNAc biosynthesis, Fru-6P => UDP-MurNAc (M00995)
  UDP-GlcA/GalA biosynthesis, UDP-Glc => UDP-GlcA => UDP-GalA (M00999)
  UDP-QuiNAc biosynthesis, UDP-GlcNAc => UDP-QuiNAc (M01009)
  UDP-MurNAc biosynthesis, anhMurNAc => UDP-MurNAc (M00996)
  GDP-Man biosynthesis, Fru-6P => GDP-Man (M01000)
